AGORA2 Streptococcus mutans 15JP3: Tryptophan metabolism
Organism: Streptococcus mutans 15JP3
15 reactions and 16 genes.

1. 5-Hydroxy-L-Tryptophan Decarboxy-Lyase (5HLTDL), EC 4.1.1.28
   5-hydroxy-L-tryptophan + H+ → CO2 + Serotonin  (cytosol)
   Genes: SMU20_RS02680 or ppc [WP_002266077.1]

2. 5-Hydroxykynurenamine Decarboxy-Lyase (5HXKYNDCL), EC 4.1.1.28
   5-hydroxykynurenine + H+ → 5-Hydroxykynurenamine + CO2  (cytosol)
   Genes: SMU20_RS02680 or ppc [WP_002266077.1]

3. Acetyl Coenzyme A C-Acetyltransferase (ACACT1r), EC 2.3.1.9
   2 Acetyl-CoA ⇌ Acetoacetyl-CoA + CoA  (cytosol)

4. anthranilate synthase (ANS), EC 4.1.3.27
   chorismate + L-glutamine → anthranilate + L-glutamate + H+ + Pyruvate  (cytosol)
   Genes: 857152.3.1298_1.peg

5. anthranilate phosphoribosyltransferase (ANPRT), EC 2.4.2.18
   anthranilate + 5-Phospho-alpha-D-ribose 1-diphosphate → Diphosphate + N-(5-Phospho-D-ribosyl)anthranilate  (cytosol)
   Genes: 857152.3.1296_5.peg

6. phosphoribosylanthranilate isomerase (PRAI), EC 5.3.1.24
   N-(5-Phospho-D-ribosyl)anthranilate ⇌ 1-(2-Carboxyphenylamino)-1-deoxy-D-ribulose 5-phosphate  (cytosol)
   Genes: 857152.3.1294_6.peg

7. indole-3-glycerol-phosphate synthase (IGPS), EC 4.1.1.48
   1-(2-Carboxyphenylamino)-1-deoxy-D-ribulose 5-phosphate + H+ → C-(3-Indolyl)-glycerol 3-phosphate + CO2 + H2O  (cytosol)
   Genes: 857152.3.1295_9.peg

8. tryptophan synthase (indoleglycerol phosphate) (TRPS1), EC 4.2.1.20
   C-(3-Indolyl)-glycerol 3-phosphate + L-serine → Glyceraldehyde 3-phosphate + H2O + L-tryptophan  (cytosol)
   Genes: 857152.3.1292_10.peg or 857152.3.1293_11.peg

9. (1S,2R)-1-C-(indol-3-yl)glycerol 3-phosphate (TRPS3r), EC 4.2.1.20
   C-(3-Indolyl)-glycerol 3-phosphate ⇌ Glyceraldehyde 3-phosphate + Indole  (cytosol)
   Genes: SMU20_RS03010 and SMU20_RS03015

10. tryptophan synthase (indole) (TRPS2), EC 4.2.1.122, 4.2.1.20
   Indole + L-serine → H2O + L-tryptophan  (cytosol)
   Genes: SMU20_RS03010 and SMU20_RS03015

11. L-Tryptophan Decarboxy-Lyase (LTDCL), EC 4.1.1.28
   H+ + L-tryptophan → CO2 + Tryptamine  (cytosol)
   Genes: ppc [WP_002266077.1] or SMU20_RS02680

12. anthranilate synthase 2 (ANS2), EC 4.1.3.27
   chorismate + Ammonium → anthranilate + H2O + H+ + Pyruvate  (cytosol)
   Genes: SMU20_RS02985 and SMU20_RS02990

13. 5-(2-Formylethyl)-4,6-dihydroxypicolinate: NADP+ Oxidoreductase (FEDHPNTOR)
   5-(beta-Formylethyl)-4,6-dihydroxypicolinate + H2O + NADP+ ⇌ 5-(beta-Carboxyethyl)-4,6-dihydroxypicolinate + 2 H+ + NADPH  (cytosol)
   Genes: I6L88_RS04405 [WP_002263802.1] or SMU20_RS06615

14. 5-(2-Formylethyl)-4,6-dihydroxypicolinate: NAD+ Oxidoreductase (FEDHPOR)
   5-(beta-Formylethyl)-4,6-dihydroxypicolinate + H2O + NAD+ ⇌ 5-(beta-Carboxyethyl)-4,6-dihydroxypicolinate + 2 H+ + NADH  (cytosol)
   Genes: SMU20_RS06615 or I6L88_RS04405 [WP_002263802.1]

15. 3-Hydroxy-L-glutamate 1-carboxy-lyase (HGLUCL)
   3-Hydroxy-L-glutamate + H+ ⇌ 4-Amino-3-hydroxybutanoate + CO2  (cytosol)
   Genes: WP_002267507.1 or SMU20_RS04820